A KEGG organism pathway
Organism: Neisseria meningitidis H44/76 (serogroup B) (Prokaryotes > Bacteria > Betaproteobacteria > Neisseria)
Projected from a reference pathway through KEGG orthologs, so not all of it need apply to this organism.

## Reaction sequence 1
(1) L-Serine => O-Acetyl-L-serine. L-Serine + Acetyl-CoA <=> O-Acetyl-L-serine + CoA (R00586, EC 2.3.1.30). Catalysed by serine O-acetyltransferase: cysE (NMBH4476_1630).
(2) O-Acetyl-L-serine + Hydrogen sulfide => L-Cysteine. O-Acetyl-L-serine + Hydrogen sulfide <=> L-Cysteine + Acetate (R00897, EC 2.5.1.47). Catalysed by cysteine synthase: cysK (NMBH4476_1421).

## Reaction sequence 2 (genes listed for only part of it)
(1) Sulfate <=> Adenylyl sulfate. ATP + Sulfate <=> Diphosphate + Adenylyl sulfate (R00529, EC 2.7.7.4). Catalysed by sulfate adenylyltransferase subunit 1: NMBH4476_1020; sulfate adenylyltransferase subunit 2: NMBH4476_1019.
(2) Adenylyl sulfate => 3'-Phosphoadenylyl sulfate. Reaction R00509. No gene is listed for this step.
(3) 3'-Phosphoadenylyl sulfate => Sulfite. Thioredoxin + 3'-Phosphoadenylyl sulfate <=> Thioredoxin disulfide + Sulfite + Adenosine 3',5'-bisphosphate (R02021, EC 1.8.4.8). Catalysed by phosphoadenosine phosphosulfate reductase: cysH (NMBH4476_1018).
(4) Sulfite <=> Hydrogen sulfide. Hydrogen sulfide + 3 NADP+ + 3 H2O <=> Sulfite + 3 NADPH + 3 H+ (R00858, EC 1.8.1.2). Catalysed by sulfite reductase (NADPH) flavoprotein alpha-component: NMBH4476_1021; sulfite reductase (NADPH) hemoprotein beta-component: cysI (NMBH4476_1022).

## Further reactions
- O-Succinyl-L-homoserine + Hydrogen sulfide => Succinate + L-Homocysteine. O-Succinyl-L-homoserine + Hydrogen sulfide <=> L-Homocysteine + Succinate (R01288, EC 2.5.1.48, 2.5.1.-). Catalysed by cystathionine gamma-synthase: NMBH4476_1383; O-succinylhomoserine sulfhydrylase: metZ (NMBH4476_0618).
- Thiosulfate => Sulfite. Thiosulfate + Cyanide ion <=> Sulfite + Thiocyanate (R01931, EC 2.8.1.1). Catalysed by thiosulfate sulfurtransferase: NMBH4476_1400.
- L-Homoserine => O-Succinyl-L-homoserine. Succinyl-CoA + L-Homoserine <=> CoA + O-Succinyl-L-homoserine (R01777, EC 2.3.1.46). Catalysed by homoserine O-acetyltransferase/O-succinyltransferase: metX (NMBH4476_1231).

## Other genes on the map
- NMBH4476_1152: sulfate ABC transporter, periplasmic sulfate-binding protein [K02048]
- cysT (NMBH4476_1293): sulfate ABC transporter, permease protein CysT [K02046]
- cysW (NMBH4476_1294): sulfate ABC transporter, permease protein CysW [K02047]
- NMBH4476_1295: sulfate ABC transporter, ATP-binding protein [K02045; EC 7.3.2.3]

This pathway is Sulfur metabolism - Neisseria meningitidis H44/76 (serogroup B).
KEGG pathway nmh00920
Class: Metabolism > Energy metabolism

Sulfur is an essential element for life and the metabolism of organic sulfur compounds plays an important role in the global sulfur cycle. Sulfur occurs in various oxidation states ranging from +6 in sulfate to -2 in sulfide (H2S). Sulfate reduction can occur in both an energy consuming assimilatory pathway and an energy producing dissimilatory pathway. The assimilatory pathway, which is found in a wide range of organisms, produces reduced sulfur compounds for the biosynthesis of S-containing amino acids and does not lead to direct excretion of sulfide. In the dissimilatory pathway, which is restricted to obligatory anaerobic bacterial and archaeal lineages, sulfate (or sulfur) is the terminal electron acceptor of the respiratory chain producing large quantities of inorganic sulfide. Both pathways start from the activation of sulfate by reaction with ATP to form adenylyl sulfate (APS). In the assimilatory pathway APS is converted to 3'-phosphoadenylyl sulfate (PAPS) and then reduced to sulfite, and sulfite is further reduced to sulfide by the assimilatory sulfite reductase. In the dissimilatory pathway APS is directly reduced to sulfite, and sulfite is further reduced to sulfide by the dissimilatory sulfite reductase. The capacity for oxidation of sulfur is quite widespread among bacteria and archaea, comprising phototrophs and chemolithoautotrophs. The SOX (sulfur-oxidation) system is a well-known sulfur oxidation pathway and is found in both photosynthetic and non-photosynthetic sulfur-oxidizing bacteria. Green sulfur bacteria and purple sulfur bacteria carry out anoxygenic photosynthesis with reduced sulfur compounds such as sulfide and elemental sulfur, as well as thiosulfate (in some species with the SOX system), as the electron donor for photoautotrophic growth. In some chemolithoautotrophic sulfur oxidizers (such as Thiobacillus denitrificans), it has been suggested that dissimilatory sulfur reduction enzymes operate in the reverse direction, forming a sulfur oxidation pathway from sulfite to APS and then to sulfate.

## Modules complete in this genome
- Cysteine biosynthesis, serine => cysteine (M00021)
